AGORA2 Escherichia coli 99 1781: Tetrahydrobiopterin metabolism
Organism: Escherichia coli 99 1781
3 reactions and 2 genes.

reaction | equation | compartment | EC | gene rule | PMID
DHPR: 6, 7-Dihydropteridine Reductase | 6,7-dihydrobiopterin + H+ + NADH => NAD+ + 5,6,7,8-tetrahydrobiopterin | cytosol | 1.5.1.34 | BC65_RS20130 | -
GTPCI: GTP Cyclohydrolase I | GTP + H2O => 7,8-dihydroneopterin 3-triphosphate(4-) + Formate + H+ | cytosol | 3.5.4.16 | 1005439.3.2960_1.peg | -
r0398: NADPH:6, 7-Dihydropteridine Oxidoreductase Ec:1.5.1.34 | 6,7-dihydrobiopterin + H+ + NADPH => NADP+ + 5,6,7,8-tetrahydrobiopterin | cytosol | - | BC65_RS20130 | -